Pantothenate and CoA biosynthesis in Salmonella enterica subsp. enterica serovar Typhimurium str. LT2
Subsystem of Salmonella_enterica_subsp._enterica_serovar_Typhimurium_str._LT2_SEED_model (yw595/SEED), a genome-scale metabolic model of Salmonella enterica subsp. enterica serovar Typhimurium str. LT2. It holds 12 reactions and 11 genes.
The model file names no subsystems; reactions are grouped by the subsystem or pathway that their identifiers have in BiGG, VMH, KEGG or MetaCyc, so a group may be only a fragment of its pathway.

reaction | equation | compartment | EC | gene rule | PMID
rxn02186: 2,3-Dihydroxy-3-methylbutanoate:NADP+ oxidoreductase (isomerizing) | NADPH + H+ + ALCTT <-> NADP + 2,3-Dihydroxy-isovalerate | cytosol | 1.1.1.86 | peg.4131 | -
rxn00898: 2,3-Dihydroxy-3-methylbutanoate hydro-lyase | 2,3-Dihydroxy-isovalerate -> H2O + 3-Methyl-2-oxobutanoate | cytosol | 4.2.1.9 | peg.4126 | -
rxn00912: 5,10-Methylenetetrahydrofolate:3-methyl-2-oxobutanoate | H2O + 3-Methyl-2-oxobutanoate + 5-10-Methylenetetrahydrofolate <-> Tetrahydrofolate + 2-Dehydropantoate | cytosol | 2.1.2.11 | peg.192 | -
rxn01790: (R)-Pantoate:NADP+ 2-oxidoreductase | NADP + Pantoate <-> NADPH + H+ + 2-Dehydropantoate | cytosol | 1.1.1.169 | (peg.4131) or (peg.463) or (peg.2714) | -
rxn12510: ATP:pantothenate 4'-phosphotransferase | ATP + PAN <-> ADP + 4-phosphopantothenate | cytosol | 2.7.1.33 | peg.4355 | -
rxn09177: phosphopantothenate-cysteine ligase | CTP + L-Cysteine + 4-phosphopantothenate -> PPi + CMP + (R)-4'-Phosphopantothenoyl-L-cysteine | cytosol | 6.3.2.5 | peg.3946 | -
rxn02341: N-[(R)-4'-Phosphopantothenoyl]-L-cysteine carboxy-lyase | H+ + (R)-4'-Phosphopantothenoyl-L-cysteine -> CO2 + Phosphopantetheine | cytosol | 4.1.1.36 | peg.3946 | -
rxn06022: [Acyl-carrier-protein] 4'-pantetheine-phosphohydrolase | H2O + ACP <-> Phosphopantetheine + apo-ACP | cytosol | 3.1.4.14 | peg.430 | -
rxn02175: ATP:pantetheine-4'-phosphate adenylyltransferase | ATP + Phosphopantetheine <-> PPi + Dephospho-CoA | cytosol | 2.7.7.3 | peg.3941 | -
rxn00100: ATP:dephospho-CoA 3'-phosphotransferase | ATP + Dephospho-CoA -> ADP + CoA | cytosol | 2.7.1.24 | peg.148 | -
rxn06023: CoA:apo-[acyl-carrier-protein] pantetheinephosphotransferase | CoA + apo-ACP <-> Adenosine 3-5-bisphosphate + ACP | cytosol | 2.7.8.-, 2.7.8.7 | peg.2718 | -
rxn12512: (R)-4'-Phosphopantothenate:L-cysteine ligase | ATP + L-Cysteine + 4-phosphopantothenate -> PPi + AMP + (R)-4'-Phosphopantothenoyl-L-cysteine | cytosol | 6.3.2.5 | peg.3946 | -